One subsystem of AGORA2 Cutibacterium acnes HL050PA3, a genome-scale metabolic model of Cutibacterium acnes HL050PA3, version 2.01: 13 reactions and 19 genes.

reaction | equation | compartment | EC | gene rule | PMID
3-deoxy-D-arabino-heptulosonate 7-phosphate synthetase | D-Erythrose 4-phosphate + H2O + Phosphoenolpyruvate → 2-Dehydro-3-deoxy-D-arabino-heptonate 7-phosphate + phosphate | cytosol | 4.1.2.15 | unknown gene and HMPREF9600_RS04205 and unknown gene | -
3-dehydroquinate synthase | 2-Dehydro-3-deoxy-D-arabino-heptonate 7-phosphate → 3-Dehydroquinate + phosphate | cytosol | 4.2.3.4 | HMPREF9600_RS02050 or WP_002516868.1 or WP_002517435.1 | -
3-dehydroquinate dehydratase, irreversible | 3-Dehydroquinate → 3-Dehydroshikimate + H2O | cytosol | 4.2.1.10 | HMPREF9600_RS00880 or WP_002514685.1 | -
shikimate dehydrogenase | 3-Dehydroshikimate + H+ + NADPH ⇌ NADP+ + Shikimate | cytosol | 1.1.1.25 | HMPREF9600_RS02065 or WP_002524946.1 | -
shikimate kinase | ATP + Shikimate → ADP + H+ + Shikimate 5-phosphate | cytosol | 2.7.1.71 | 765102.3.1935_1.peg | -
3-phosphoshikimate 1-carboxyvinyltransferase | Phosphoenolpyruvate + Shikimate 5-phosphate ⇌ 5-O-(1-Carboxyvinyl)-3-phosphoshikimate + phosphate | cytosol | 2.5.1.19 | 765102.3.2026_6.peg | -
chorismate synthase | 5-O-(1-Carboxyvinyl)-3-phosphoshikimate → chorismate + phosphate | cytosol | 4.2.3.5 | 765102.3.1934.peg | -
chorismate mutase | chorismate → Prephenate | cytosol | 5.4.99.5 | 765102.3.2284_10.peg | -
L-arogenate:2-oxoglutarate aminotransferase | L-Arogenate + Oxaloacetate ⇌ L-aspartate + Prephenate | cytosol | 2.6.1.57 | 765102.3.127_17.peg or 765102.3.1609_21.peg or 765102.3.1610_21.peg or 765102.3.1904_20.peg | -
2-hydroxy-6-ketonona-2,4-dienedioic acid hydrolase | H2O + 2-Hydroxy-6-oxonona-2,4-diene-1,9-dioate → H+ + 2-Oxopent-4-enoate + Succinate | cytosol | 3.7.1.- | HMPREF9600_RS08755 | -
2-hydroxy-6-ketononotrienedioate hydrolase | H2O + 2-hydroxy-6-ketononatrienedioate → Fumarate + H+ + 2-Oxopent-4-enoate | cytosol | 3.7.1.14 | HMPREF9600_RS08755 | -
Phenylalanine Transaminase | 2-Oxoglutarate + L-phenylalanine ⇌ L-glutamate + keto-phenylpyruvate | cytosol | 2.6.1.1, 2.6.1.42, 2.6.1.5, 2.6.1.57, 2.6.1.58, 2.6.1.9 | 765102.3.127_17.peg or 765102.3.1609_21.peg or 765102.3.1610_21.peg or 765102.3.1904_20.peg | -
L-Phenylalanine ammonia-lyase | L-phenylalanine ⇌ trans-Cinnamate + Ammonium | cytosol | - | HMPREF9600_RS06380 or WP_002518175.1 | -

Subsystem: Phenylalanine metabolism